methylgallate degradation in an organism or community that the file does not name
Subsystem of P_copri_DSM18205 (cumbof/muODE), a genome-scale metabolic model of an organism or community that the file does not name. It holds 4 reactions and 3 genes.

reaction | equation | compartment | EC | gene rule | PMID
rxn00162_c0: oxaloacetate carboxy-lyase (pyruvate-forming) | H+ + Oxaloacetate → CO2 + Pyruvate | cytosol | 4.1.1.112 | NZ_GG662007_1_270 or NZ_GG662007_1_81 or NZ_GG662007_1_82 | -
rxn15044_c0: D-4-Hydroxy-2-oxoglutarate glyoxylate-lyase | (2R)-2-hydroxy-4-oxopentanedioate ⇌ Pyruvate + Glyoxalate | cytosol | 4.1.1.112 | NZ_GG662007_1_81 or NZ_GG662007_1_82 | -
rxn00164_c0: 2-Hydroxyethylenedicarboxylate carboxy-lyase (pyruvate-forming) | H+ + enol-Oxaloacetate → CO2 + Pyruvate | cytosol | 4.1.1.112 | NZ_GG662007_1_81 or NZ_GG662007_1_82 | -
rxn00736_c0: methyloxaloacetate carboxy-lyase (2-oxobutanoate-forming) | H+ + Methyloxaloacetate → CO2 + 2-Oxobutyrate | cytosol | 4.1.1.112 | NZ_GG662007_1_81 or NZ_GG662007_1_82 | -

Genes: NZ_GG662007_1_270, NZ_GG662007_1_81, NZ_GG662007_1_82